De Novo Triacylglycerol Biosynthesis TG(14:0/18:0/20:4(8Z,11Z,14Z,17Z)) (SMP0064049, PW065059)

Organism: Mus musculus
Category: Metabolic

Summary
A triglyceride (TG, triacylglycerol, TAG, or triacylglyceride) is an ester derived from glycerol and three fatty acids. Triglycerides are the main constituents of body fat in humans and other animals, as well as vegetable fat. They are also present in the blood to enable the bidirectional transference of adipose fat and blood glucose from the liver, and are a major component of human skin oils (Wikipedia). De novo biosynthesis of triglycerides is also known as the phosphatidic acid pathway, and it is mainly associated with the liver and adipose tissue. All membrane-localized enzymes are coloured dark green in the image. First, dihydroxyacetone phosphate (or glycerone phosphate) from glycolysis is used by the cytosolic enzyme glycerol-3-phosphate dehydrogenase [NAD(+)] to synthesize sn-glycerol 3-phosphate. Second, the mitochondrial outer membrane enzyme glycerol-3-phosphate acyltransferase esterifies an acyl-group to the sn-1 position of sn-glycerol 3-phosphate to form 1-acyl-sn-glycerol 3-phosphate (lysophosphatidic acid or LPA). The next three steps are localized to the endoplasmic reticulum membrane. The enzyme 1-acyl-sn-glycerol-3-phosphate acyltransferase converts LPA into phosphatidic acid (1,2-diacyl-sn-glycerol 3-phosphate) by esterifying an acyl-group to the sn-2 position of the glycerol backbone. Next, magnesium-dependent phosphatidate phosphatase catalyzes the conversion of phosphatidic acid into diacylglycerol. Last, the enzyme diacylglycerol O-acyltransferase synthesizes triacylglycerol from diacylglycerol and a fatty acyl-CoA.

Reactions
1. NADH + Dihydroxyacetone phosphate + Hydrogen Ion => NAD + Glycerol 3-phosphate; catalyst: Glycerol-3-phosphate dehydrogenase [NAD(+)], cytoplasmic (Gpd1)
2. Tetradecanoyl-CoA + Glycerol 3-phosphate => Coenzyme A + LPA(14:0/0:0); catalyst: Glycerol-3-phosphate acyltransferase 1, mitochondrial (Gpam)
3. Transport: LPA(14:0/0:0) [Mitochondrial Outer Membrane] => LPA(14:0/0:0) [Endoplasmic Reticulum Membrane]
4. Stearoyl-CoA + LPA(14:0/0:0) => Coenzyme A + PA(14:0/18:0); catalyst: 1-acyl-sn-glycerol-3-phosphate acyltransferase beta (Agpat2)
5. Water + PA(14:0/18:0) => DG(14:0/18:0/0:0) + Phosphate; catalyst: Phosphatidate phosphatase LPIN1 (Lpin1)
6. DG(14:0/18:0/0:0) + Eicosatetraenoyl-CoA => Coenzyme A + TG(14:0/18:0/20:4(8Z,11Z,14Z,17Z)); catalyst: Diacylglycerol O-acyltransferase 1 (Dgat1)

Linked pathways
Glycolysis via Dihydroxyacetone phosphate

Proteins
Diacylglycerol O-acyltransferase 1 (Dgat1, Q9Z2A7); Glycerol-3-phosphate acyltransferase 1, mitochondrial (Gpam, Q61586); Phosphatidate phosphatase LPIN1 (Lpin1, Q91ZP3); 1-acyl-sn-glycerol-3-phosphate acyltransferase beta (Agpat2, Q8K3K7); Glycerol-3-phosphate dehydrogenase [NAD(+)], cytoplasmic (Gpd1, P13707)

Metabolites
Coenzyme A; DG(14:0/18:0/0:0); Dihydroxyacetone phosphate; Eicosatetraenoyl-CoA; Glycerol 3-phosphate; Hydrogen Ion; LPA(14:0/0:0); NAD; NADH; PA(14:0/18:0); Phosphate; Stearoyl-CoA; TG(14:0/18:0/20:4(8Z,11Z,14Z,17Z)); Tetradecanoyl-CoA; Water